BtaSBML2964 (kaist-sbml/BtaSBML2964): Terpenoid backbone biosynthesis
Organism: Homo sapiens
17 reactions and 15 genes.

1. acetyl-CoA:acetoacetyl-CoA C-acetyltransferase (thioester-hydrolysing, carboxymethyl-forming), EC 2.3.3.10
   acetoacetyl-CoA + acetyl-CoA + H2O -> CoA + H+ + HMG-CoA  (mitochondria)
   Genes: HMGCS2
   Evidence: PMID 11479731, 11087424, 11108725, 1358203, 7893153
   KEGG R01978; MetaNetX MNXR100660, MNXR107257

2. (2E,6E)-farnesyl-diphosphate:isopentenyl-diphosphate farnesyltranstransferase (adding 7 isopentenyl units), EC 2.5.1.91
   farnesyl-PP + 7 isopentenyl-pPP -> all-trans-decaprenyl-diphosphate + 7 PPi  (cytosol)
   Genes: PDSS1 and PDSS2
   KEGG R09249; MetaNetX MNXR97778

3. solanesyl-diphosphate:4-hydroxybenzoate nonaprenyltransferase, EC 2.5.1.39
   4-hydroxybenzoate + all-trans-decaprenyl-diphosphate -> 3-decaprenyl-4-hydroxybenzoate + PPi  (mitochondria)
   Genes: COQ2
   KEGG R07273; MetaNetX MNXR110956

4. MAR06904, EC 1.14.13.-
   3-decaprenyl-4-hydroxybenzoate + H+ + NADPH + O2 -> 3,4-dihydroxy-5-all-trans-decaprenylbenzoate + H2O + NADP+  (mitochondria)
   Genes: COQ6

5. MAR06905, EC 2.1.1.114
   3,4-dihydroxy-5-all-trans-decaprenylbenzoate + SAM -> 3-methoxy-4-hydroxy-5-all-trans-decaprenylbenzoate + H+ + SAH  (mitochondria)
   Genes: COQ3

6. MAR06906, EC 4.1.1.-
   3-methoxy-4-hydroxy-5-all-trans-decaprenylbenzoate + H+ -> 2-methoxy-6-(all-trans-decaprenyl)phenol + CO2  (mitochondria)

7. MAR06907, EC 1.14.13.-
   2-methoxy-6-(all-trans-decaprenyl)phenol + H+ + NADPH + O2 -> 2-methoxy-6-all trans-decaprenyl-2-methoxy-1,4-benzoquinol + H2O + NADP+  (mitochondria)
   Genes: COQ6

8. MAR06908, EC 2.1.1.201
   2-methoxy-6-all trans-decaprenyl-2-methoxy-1,4-benzoquinol + SAM -> 6-methoxy-3-methyl-2-all-trans-decaprenyl-1,4-benzoquinol + H+ + SAH  (mitochondria)
   Genes: COQ5

9. MAR06909, EC 1.14.-.-
   6-methoxy-3-methyl-2-all-trans-decaprenyl-1,4-benzoquinol + H+ + NADPH + O2 -> 3-demethylubiquinol-10 + H2O + NADP+  (mitochondria)
   Genes: COQ7

10. MAR06910, EC 2.1.1.64
   3-demethylubiquinol-10 + SAM -> H+ + SAH + ubiquinol  (mitochondria)
   Genes: COQ3
   MetaNetX MNXR122729

11. S-(2E,6E)-farnesyl-L-cysteine oxidase, EC 1.8.3.5, 1.8.3.6
   farnesylcysteine + H2O + O2 -> 2-trans,6-trans-farnesal + cysteine + H2O2  (cytosol)
   Genes: PCYOX1
   KEGG R09562; MetaNetX MNXR112981

12. MAR07165
   [protein] + cysteine -> [protein]-L-cysteine + H2O  (cytosol)

13. farnesyl-diphosphate:protein-cysteine farnesyltransferase, EC 2.5.1.58
   [protein]-L-cysteine + farnesyl-PP -> PPi + S-farnesyl-protein  (cytosol)
   Genes: FNTB and FNTA
   KEGG R09844; MetaNetX MNXR113245

14. CAAX protease, EC 3.4.22.-
   H2O + S-farnesyl-protein -> [protein C terminal]-S-farnesyl-L-cysteine + protein N terminal  (cytosol)
   Genes: ZMPSTE24 or RCE1
   KEGG R09845; MetaNetX MNXR113246

15. S-Adenosyl-L-methionine:protein-C-terminal-S-farnesyl-L-cysteine O-methyltransferase, EC 2.1.1.100
   [protein C terminal]-S-farnesyl-L-cysteine + SAM -> [protein C terminal]-S-farnesyl-L-cysteine-methyl ester + SAH  (cytosol)
   Genes: ICMT
   KEGG R04496; MetaNetX MNXR108926

16. MAR07169
   [protein C terminal]-S-farnesyl-L-cysteine-methyl ester + H2O -> protein C terminal + S-[(2E,6E)-farnesyl]-L-cysteine methyl ester  (cytosol)
   KEGG R09847; MetaNetX MNXR113248

17. NADH:phylloquinone oxidoreductase, EC 1.6.5.2
   H+ + NADH + phylloquinone -> NAD+ + phylloquinol  (cytosol)
   Genes: NQO1
   KEGG R03816; MetaNetX MNXR108448

Genes: HMGCS2, PDSS1, PDSS2, COQ2, COQ6, COQ3, COQ5, COQ7, FNTB, FNTA, ZMPSTE24, RCE1, ICMT, PCYOX1, NQO1